Purine metabolism in Levilactobacillus brevis
Subsystem of Lactobacillus brevis strain CRL 2013 (Tjmoutinho/Lactobacillus), a genome-scale metabolic model of Levilactobacillus brevis. It holds 58 reactions and 37 genes.
The model file names no subsystems; reactions are grouped by the subsystem or pathway that their identifiers have in BiGG, VMH, KEGG or MetaCyc, so a group may be only a fragment of its pathway.

- H2O + ATP → ADP + Phosphate + H+ in the cytosol. ATP phosphohydrolase (protein-secreting) (EC 3.6.1.15, 3.6.1.3, 3.6.1.5), encoded by 1580__SBML_DOTtSBML_DOT__peg_._2418 or 1580__SBML_DOTtSBML_DOT__peg_._717.
- H2O + cAMP ⇌ AMP + H+ in the cytosol. Adenosine 3',5'-phosphate 5'-nucleotidohydrolase (EC 3.1.4.17, 3.1.4.53), encoded by 1580__SBML_DOTtSBML_DOT__peg_._404.
- H2O + Guanosine 3',5'-bis(diphosphate) → PPi + GDP in the cytosol. guanosine-3',5'-bis(diphosphate) 3'-diphosphohydrolase (EC 3.1.7.2), encoded by 1580__SBML_DOTtSBML_DOT__peg_._1707.
- ATP + AMP + H+ ⇌ 2 ADP in the cytosol. ATP:AMP phosphotransferase (EC 2.7.4.3), encoded by 1580__SBML_DOTtSBML_DOT__peg_._812.
- GTP + trdrd → H2O + dGTP + trdox in the cytosol. 2'-Deoxyguanosine 5'-triphosphate:oxydized-thioredoxin 2'-oxidoreductase (EC 1.17.4.2), encoded by 1580__SBML_DOTtSBML_DOT__peg_._2676.
- ATP + dGDP ⇌ ADP + dGTP in the cytosol. ATP:dGDP phosphotransferase (EC 2.7.4.6), encoded by 1580__SBML_DOTtSBML_DOT__peg_._1843.
- 5-Hydroxy-2-oxo-4-ureido-2,5-dihydro-1H-imidazole-5-carboxylate → CO2 + (R)-Allantoin in the cytosol. rxn04457, no gene assigned.
- H2O + cGMP ⇌ H+ + GMP in the cytosol. Guanosine 3',5'-cyclic phosphate 5'-nucleotidohydrolase (EC 3.1.4.17, 3.1.4.35), encoded by 1580__SBML_DOTtSBML_DOT__peg_._404.
- NADPH + 2 H+ + GMP → NADP + NH3 + IMP in the cytosol. inosine-5'-phosphate:NADP+ oxidoreductase (aminating) (EC 1.6.6.8, 1.7.1.7), encoded by 1580__SBML_DOTtSBML_DOT__peg_._1135.
- GTP + L-Aspartate + IMP → Phosphate + GDP + 2 H+ + Adenylosuccinate in the cytosol. IMP:L-aspartate ligase (GDP-forming) (EC 6.3.4.4), encoded by 1580__SBML_DOTtSBML_DOT__peg_._1136.
- Adenylosuccinate ⇌ AMP + Fumarate in the cytosol. N6-(1,2-dicarboxyethyl)AMP AMP-lyase (fumarate-forming) (EC 4.3.2.2), encoded by 1580__SBML_DOTtSBML_DOT__peg_._1137 or 1580__SBML_DOTtSBML_DOT__peg_._1137.
- SAICAR ⇌ H+ + Fumarate + AICAR in the cytosol. 1-(5'-Phosphoribosyl)-5-amino-4-(N-succinocarboxamide)-imidazole AMP-lyase (EC 4.3.2.2), encoded by 1580__SBML_DOTtSBML_DOT__peg_._1137 or 1580__SBML_DOTtSBML_DOT__peg_._1137.
- H2O + IMP → Phosphate + Inosine in the cytosol. Inosine 5'-monophosphate phosphohydrolase (EC 3.1.3.5, 3.1.3.99), encoded by 1580__SBML_DOTtSBML_DOT__peg_._46.
- Phosphate + Inosine ⇌ HYXN + Ribose 1-phosphate in the cytosol. inosine:phosphate alpha-D-ribosyltransferase (EC 2.4.2.1, 2.4.2.15), encoded by 1580__SBML_DOTtSBML_DOT__peg_._934.
- PRPP + HYXN → PPi + H+ + IMP in the cytosol. IMP:diphosphate phospho-D-ribosyltransferase (EC 2.4.2.8), encoded by 1580__SBML_DOTtSBML_DOT__peg_._2508.
- H2O + NAD + IMP ⇌ NADH + H+ + XMP in the cytosol. IMP:NAD+ oxidoreductase (EC 1.1.1.205), encoded by 1580__SBML_DOTtSBML_DOT__peg_._413.
- H2O + XMP → Phosphate + Xanthosine in the cytosol. Xanthosine 5'-phosphate phosphohydrolase (EC 3.1.3.5), encoded by 1580__SBML_DOTtSBML_DOT__peg_._46.
- H2O + Xanthosine ⇌ D-Ribose + XAN in the cytosol. Xanthosine ribohydrolase (EC 3.2.2.1, 3.2.2.8), encoded by 1580__SBML_DOTtSBML_DOT__peg_._1331 or 1580__SBML_DOTtSBML_DOT__peg_._319 or 1580__SBML_DOTtSBML_DOT__peg_._659.
- H2O + Adenosine ⇌ D-Ribose + Adenine in the cytosol. Adenosine ribohydrolase (EC 3.2.2.1, 3.2.2.7, 3.2.2.8), encoded by 1580__SBML_DOTtSBML_DOT__peg_._1331 or 1580__SBML_DOTtSBML_DOT__peg_._319 or 1580__SBML_DOTtSBML_DOT__peg_._659.
- H2O + Inosine ⇌ D-Ribose + HYXN in the cytosol. Inosine ribohydrolase (EC 3.2.2.1, 3.2.2.2, 3.2.2.8), encoded by 1580__SBML_DOTtSBML_DOT__peg_._1331 or 1580__SBML_DOTtSBML_DOT__peg_._319 or 1580__SBML_DOTtSBML_DOT__peg_._659.
- H2O + Guanosine ⇌ D-Ribose + Guanine in the cytosol. Guanosine ribohydrolase (EC 3.2.2.1, 3.2.2.8), encoded by 1580__SBML_DOTtSBML_DOT__peg_._1331 or 1580__SBML_DOTtSBML_DOT__peg_._319 or 1580__SBML_DOTtSBML_DOT__peg_._659.
- Phosphate + Guanosine ⇌ Guanine + Ribose 1-phosphate in the cytosol. guanosine:phosphate alpha-D-ribosyltransferase (EC 2.4.2.1, 2.4.2.15), encoded by 1580__SBML_DOTtSBML_DOT__peg_._934.
- PRPP + Guanine → PPi + H+ + GMP in the cytosol. GMP:diphosphate 5-phospho-alpha-D-ribosyltransferase (EC 2.4.2.22, 2.4.2.7, 2.4.2.8), encoded by 1580__SBML_DOTtSBML_DOT__peg_._2508.
- H2O + GMP → Phosphate + Guanosine in the cytosol. Guanosine 5'-monophosphate phosphohydrolase (EC 3.1.3.5), encoded by 1580__SBML_DOTtSBML_DOT__peg_._46.
- ATP + H+ + GMP ⇌ ADP + GDP in the cytosol. ATP:GMP phosphotransferase (EC 2.7.4.8), encoded by 1580__SBML_DOTtSBML_DOT__peg_._1439 or 1580__SBML_DOTtSBML_DOT__peg_._1439.
- Phosphate + Deoxyguanosine ⇌ Guanine + deoxyribose-1-phosphate in the cytosol. Deoxyguanosine:orthophosphate ribosyltransferase (EC 2.4.2.1, 2.4.2.4), encoded by 1580__SBML_DOTtSBML_DOT__peg_._934.
- H2O + H+ + Guanine → NH3 + XAN in the cytosol. Guanine aminohydrolase (EC 3.5.4.3), encoded by 1580__SBML_DOTtSBML_DOT__peg_._1363 or 1580__SBML_DOTtSBML_DOT__peg_._1194.
- PRPP + XAN → PPi + H+ + XMP in the cytosol. XMP:pyrophosphate phosphoribosyltransferase (EC 2.4.2.22, 2.4.2.8), encoded by 1580__SBML_DOTtSBML_DOT__peg_._2508 or 1580__SBML_DOTtSBML_DOT__peg_._897.
- ATP + NH3 + XMP → PPi + AMP + 3 H+ + GMP in the cytosol. Xanthosine-5'-phosphate:ammonia ligase (AMP-forming) (EC 6.3.4.1, 6.3.5.2), no gene assigned.
- Phosphate + Xanthosine ⇌ XAN + Ribose 1-phosphate in the cytosol. Xanthosine:orthophosphate ribosyltransferase (EC 2.4.2.-, 2.4.2.1), encoded by 1580__SBML_DOTtSBML_DOT__peg_._934.
- Phosphate + Adenosine ⇌ Adenine + Ribose 1-phosphate in the cytosol. Adenosine:phosphate alpha-D-ribosyltransferase (EC 2.4.2.1), encoded by 1580__SBML_DOTtSBML_DOT__peg_._934.
- PRPP + Adenine → PPi + AMP + H+ in the cytosol. AMP:diphosphate phospho-D-ribosyltransferase (EC 2.4.2.7, 2.4.2.8), encoded by 1580__SBML_DOTtSBML_DOT__peg_._1851.
- Phosphate + Deoxyadenosine ⇌ Adenine + deoxyribose-1-phosphate in the cytosol. Deoxyadenosine:orthophosphate ribosyltransferase (EC 2.4.2.1), encoded by 1580__SBML_DOTtSBML_DOT__peg_._934.
- Phosphate + Deoxyinosine ⇌ HYXN + deoxyribose-1-phosphate in the cytosol. Deoxyinosine:orthophosphate ribosyltransferase (EC 2.4.2.1, 2.4.2.4), encoded by 1580__SBML_DOTtSBML_DOT__peg_._934.
- Phosphate + Urate-3-ribonucleoside ⇌ Urate + Ribose 1-phosphate in the cytosol. urate-3-ribonucleoside:phosphate D-ribosyltransferase (EC 2.4.2.16), encoded by 1580__SBML_DOTtSBML_DOT__peg_._936.
- ATP + GDP ⇌ ADP + GTP in the cytosol. ATP:GDP phosphotransferase (EC 2.7.4.6), encoded by 1580__SBML_DOTtSBML_DOT__peg_._1843.
- H2O + AMP → Phosphate + Adenosine in the cytosol. Adenosine 5'-monophosphate phosphohydrolase (EC 3.1.3.5), encoded by 1580__SBML_DOTtSBML_DOT__peg_._46.
- ATP + Adenosine ⇌ ADP + AMP + H+ in the cytosol. ATP:adenosine 5'-phosphotransferase (EC 2.7.1.20, 2.7.1.74), encoded by 1580__SBML_DOTtSBML_DOT__peg_._1366.
- H2O + H+ + Adenosine → NH3 + Inosine in the cytosol. Adenosine aminohydrolase (EC 3.5.4.4), encoded by 1580__SBML_DOTtSBML_DOT__peg_._1194.
- ATP + IDP ⇌ ADP + ITP in the cytosol. ATP:IDP phosphotransferase (EC 2.7.4.6), encoded by 1580__SBML_DOTtSBML_DOT__peg_._1843.
- H2O + ADPribose → AMP + 2 H+ + ribose-5-phosphate in the cytosol. ADPribose ribophosphohydrolase (EC 3.6.1.-, 3.6.1.13, 3.6.1.21), encoded by 1580__SBML_DOTtSBML_DOT__peg_._1917.
- H2O + Ureidoglycine ⇌ NH3 + Ureidoglycolate in the cytosol. Ureidoglycine aminohydrolase (EC 3.5.3.-, 3.5.3.26), encoded by 1580__SBML_DOTtSBML_DOT__peg_._232 or 1580__SBML_DOTtSBML_DOT__peg_._234.
- ADP + trdrd → H2O + dADP + trdox in the cytosol. 2'-Deoxyadenosine 5'-diphosphate:oxidized-thioredoxin 2'-oxidoreductase (EC 1.17.4.1), encoded by 1580__SBML_DOTtSBML_DOT__peg_._1007 and 1580__SBML_DOTtSBML_DOT__peg_._2339 and 1580__SBML_DOTtSBML_DOT__peg_._2340.
- ATP + H+ + dAMP ⇌ ADP + dADP in the cytosol. ATP:dAMP phosphotransferase (EC 2.7.4.11, 2.7.4.3), encoded by 1580__SBML_DOTtSBML_DOT__peg_._812.
- ATP + dADP ⇌ ADP + dATP in the cytosol. ATP:dADP phosphotransferase (EC 2.7.4.6), encoded by 1580__SBML_DOTtSBML_DOT__peg_._1843.
- ATP + GTP ⇌ AMP + 2 H+ + Guanosine 5'-triphosphate,3'-diphosphate in the cytosol. ATP:GTP 3'-diphosphotransferase (EC 2.7.6.5), encoded by 1580__SBML_DOTtSBML_DOT__peg_._1707 or (1580__SBML_DOTtSBML_DOT__peg_._1271 or 1580__SBML_DOTtSBML_DOT__peg_._1952).
- H2O + 2',3'-Cyclic AMP → H+ + 3'-AMP in the cytosol. 2',3'-Cyclic AMP 3'-nucleotidohydrolase (EC 3.1.4.16), encoded by 1580__SBML_DOTtSBML_DOT__peg_._322.
- H2O + 2',3'-Cyclic GMP → H+ + Gp in the cytosol. 2',3'-Cyclic GMP 3'-nucleotidohydrolase (EC 3.1.4.16), encoded by 1580__SBML_DOTtSBML_DOT__peg_._322.
- GDP + trdrd → H2O + dGDP + trdox in the cytosol. 2'-Deoxyguanosine 5'-diphosphate:oxidized-thioredoxin 2'-oxidoreductase (EC 1.17.4.1), encoded by 1580__SBML_DOTtSBML_DOT__peg_._1007 and 1580__SBML_DOTtSBML_DOT__peg_._2339 and 1580__SBML_DOTtSBML_DOT__peg_._2340.
- ATP + H+ + dGMP ⇌ ADP + dGDP in the cytosol. ATP:(d)GMP phosphotransferase (EC 2.7.4.12, 2.7.4.8), encoded by 1580__SBML_DOTtSBML_DOT__peg_._1439 or 1580__SBML_DOTtSBML_DOT__peg_._1439.
- ATP + CO2 + NH3 ⇌ ADP + 2 H+ + Carbamoylphosphate in the cytosol. ATP:carbamate phosphotransferase (EC 2.7.2.2), encoded by 1580__SBML_DOTtSBML_DOT__peg_._233 or 1580__SBML_DOTtSBML_DOT__peg_._453.
- ATP + trdrd → H2O + dATP + trdox in the cytosol. 2'-Deoxyadenosine 5'-triphosphate:oxydized-thioredoxin 2'-oxidoreductase (EC 1.17.4.2), encoded by 1580__SBML_DOTtSBML_DOT__peg_._2676.
- H2O + 2 H+ + 5-Ureido-4-imidazole carboxylate ⇌ CO2 + NH3 + 5-Amino-4-imidazole carboxylate in the cytosol. rxn03323 (EC 3.5.3.-), encoded by 1580__SBML_DOTtSBML_DOT__peg_._232 or 1580__SBML_DOTtSBML_DOT__peg_._234.
- H2O + dGMP → Phosphate + Deoxyguanosine in the cytosol. 2'-Deoxyguanosine 5'-monophosphate phosphohydrolase (EC 3.1.3.5), encoded by 1580__SBML_DOTtSBML_DOT__peg_._46.
- ATP + Deoxyguanosine ⇌ ADP + H+ + dGMP in the cytosol. ATP:deoxyguanosine 5'-phosphotransferase (EC 2.7.1.113), encoded by ((1580__SBML_DOTtSBML_DOT__peg_._2065 or 1580__SBML_DOTtSBML_DOT__peg_._778) and (1580__SBML_DOTtSBML_DOT__peg_._2065 or 1580__SBML_DOTtSBML_DOT__peg_._778)) or (1580__SBML_DOTtSBML_DOT__peg_._2065 or 1580__SBML_DOTtSBML_DOT__peg_._778).
- ATP + Deoxyadenosine ⇌ ADP + H+ + dAMP in the cytosol. ATP:deoxyadenosine 5'-phosphotransferase (EC 2.7.1.76), encoded by (1580__SBML_DOTtSBML_DOT__peg_._2065 or 1580__SBML_DOTtSBML_DOT__peg_._778) and (1580__SBML_DOTtSBML_DOT__peg_._2065 or 1580__SBML_DOTtSBML_DOT__peg_._778).
- H2O + dAMP → Phosphate + Deoxyadenosine in the cytosol. 2'-Deoxyadenosine 5'-monophosphate phosphohydrolase (EC 3.1.3.5), encoded by 1580__SBML_DOTtSBML_DOT__peg_._46.
- H2O + H+ + Deoxyadenosine → NH3 + Deoxyinosine in the cytosol. Deoxyadenosine aminohydrolase (EC 3.5.4.4), encoded by 1580__SBML_DOTtSBML_DOT__peg_._1194.